A KEGG organism pathway
Organism: Clostridium carboxidivorans (Prokaryotes > Bacteria > Clostridia > Clostridium)
Genes are placed on KEGG's reference pathway by orthology. The organism may not use every step.

Reaction sequence 1 (genes listed for only part of it):
1. Sulfate => Adenylyl sulfate. ATP + Sulfate <=> Diphosphate + Adenylyl sulfate (R00529, EC 2.7.7.4). Catalysed by bifunctional enzyme CysN/CysC: Ccar_10415; sulfate adenylyltransferase subunit 2: Ccar_10420.
2. Adenylyl sulfate => 3'-Phosphoadenylyl sulfate. ATP + Adenylyl sulfate <=> ADP + 3'-Phosphoadenylyl sulfate (R00509, EC 2.7.1.25). Catalysed by adenylylsulfate kinase: Ccar_10455; bifunctional enzyme CysN/CysC: Ccar_10415.
3. 3'-Phosphoadenylyl sulfate => Sulfite. Reaction R02021. No gene is listed for this step.
4. Sulfite => Hydrogen sulfide. Hydrogen sulfide + 6 Oxidized ferredoxin + 3 H2O <=> Sulfite + 6 Reduced ferredoxin + 6 H+ (R00859, EC 1.8.7.1). Catalysed by sulfite reductase (ferredoxin): Ccar_10460.

Further reactions:
- Adenylyl sulfate => Sulfite. AMP + Sulfite + FAD <=> Adenylyl sulfate + FADH2 (R08553, EC 1.8.99.2). Catalysed by adenylylsulfate reductase, subunit A: Ccar_10435; adenylylsulfate reductase, subunit B: Ccar_10430.
- Hydrogen sulfide => L-Cysteine. O-Acetyl-L-serine + Hydrogen sulfide <=> L-Cysteine + Acetate (R00897, EC 2.5.1.47). Catalysed by cysteine synthase: Ccar_13235, Ccar_22040.

The pathway described above: Sulfur cycle - Clostridium carboxidivorans
KEGG pathway cck01320
Class: Pathway map

Sulfur is one of the six most common chemical elements CHNOPS that constitute living organisms. This map shows a biogeochemical cycle of sulfur compounds and how different microorganisms are responsible for chemical transformations under different environments including atmospheric, hydrospheric and lithospheric environments. Details of chemical reactions and responsible enzymes are shown in map00920 for Sulfur metabolism. Here chemical transformations are represented by KEGG modules, including sulfur reduction from elemental sulfur to hydrogen sulfide by sulfur-reducing bacteria and archaea, sulfide oxidation from hydrogen sulfide to elemental sulfur by sulfur-oxidizing phototrophs, sulfur oxidataion from thiosulfate to sulfate by sulfur-oxidizing chemotrophs, dissimilatory sulfate reduction by sulfate-reducing bacteria and archaea, and assimilatory sulfate reduction by both prokaryotes and eukaryotes excluding animals.

Modules complete in this genome:
- Cysteine biosynthesis, serine => cysteine (M00021)
